Sulfur cycle - Burkholderia sp. HB1
KEGG pathway buq01320
Organism: Burkholderia sp. HB1 (Prokaryotes > Bacteria > Betaproteobacteria > Burkholderia)
Derived from the reference map by orthology, which does not show that the pathway is active here.
Class: Pathway map

[Assimilatory sulfate reduction, sulfate => H2S (module M00176, partly present)]
(1) Sulfate => Adenylyl sulfate. ATP + Sulfate <=> Diphosphate + Adenylyl sulfate (R00529, EC 2.7.7.4). Catalysed by bifunctional enzyme CysN/CysC: AC233_03300; sulfate adenylyltransferase subunit 1: AC233_03640; sulfate adenylyltransferase subunit 2: AC233_03305, AC233_03635.
(2) Adenylyl sulfate => 3'-Phosphoadenylyl sulfate. ATP + Adenylyl sulfate <=> ADP + 3'-Phosphoadenylyl sulfate (R00509, EC 2.7.1.25). Catalysed by bifunctional enzyme CysN/CysC: AC233_03300.
(3) 3'-Phosphoadenylyl sulfate => Sulfite. Thioredoxin + 3'-Phosphoadenylyl sulfate <=> Thioredoxin disulfide + Sulfite + Adenosine 3',5'-bisphosphate (R02021, EC 1.8.4.8). Catalysed by phosphoadenosine phosphosulfate reductase: AC233_03630.
(4) Sulfite => Hydrogen sulfide. Hydrogen sulfide + 3 NADP+ + 3 H2O <=> Sulfite + 3 NADPH + 3 H+ (R00858, EC 1.8.1.2). Catalysed by sulfite reductase (NADPH) hemoprotein beta-component: AC233_03620.

[Further reactions]
  Thiosulfate => Sulfate. Thiosulfate + 5 H2O + 8 Ferricytochrome c <=> 2 Sulfate + 8 Ferrocytochrome c + 10 H+ (R10151). Catalysed by sulfane dehydrogenase subunit SoxC: AC233_28250; S-disulfanyl-L-cysteine oxidoreductase SoxD: AC233_28255.
